blankName (kaist-sbml/BtaSBML2964): Arginine and proline metabolism
Organism: Homo sapiens
100 reactions and 64 genes.

- citrulline + H+ + Pi <=> carbamoyl-phosphate + ornithine in the mitochondria. Carbamoyl-phosphate:L-ornithine carbamoyltransferase (EC 2.1.3.3), encoded by OTC. PMID 12788037, 893420.
- AKG + ornithine <=> glutamate + L-glutamate 5-semialdehyde in the mitochondria. L-Ornithine:2-oxo-acid aminotransferase (EC 2.6.1.13), encoded by OAT. PMID 11465067, 3816496, 6819292.
- glutamate + 2 H+ + NADH <=> H2O + L-glutamate 5-semialdehyde + NAD+ in the mitochondria. L-glutamate gamma-semialdehyde:NAD+ oxidoreductase (EC 1.5.1.12), encoded by ALDH4A1. PMID 1286669, 2211729.
- 1-pyrroline-5-carboxylate + H+ + H2O <=> L-glutamate 5-semialdehyde in the mitochondria. MAR03820 (EC 1.5.1.12), encoded by ALDH4A1. PMID 1286669, 2211729, 8621661.
- ATP + glutamate => ADP + glutamyl-5-phosphate in the mitochondria. ATP:L-glutamate 5-phosphotransferase (EC 2.7.2.11), encoded by ALDH18A1. PMID 10736367, 8761662.
- glutamyl-5-phosphate + H+ + NADPH => L-glutamate 5-semialdehyde + NADP+ + Pi in the mitochondria. L-glutamate-5-semialdehyde:NADP+ 5-oxidoreductase (phosphorylating) (EC 1.2.1.41), encoded by ALDH18A1. PMID 10736367, 8761662.
- acetyl-CoA + glutamate => CoA + H+ + N-acetyl-L-glutamate in the mitochondria. acetyl-CoA:L-glutamate N-acetyltransferase, encoded by NAGS.
- arginine + H2O => ornithine + urea in the cytosol. L-Arginine amidinohydrolase (EC 3.5.3.1), encoded by ARG2 or ARG1. PMID 12055339, 3583682, 743206, 9144563.
- H+ + ornithine => CO2 + putrescine in the cytosol. L-ornithine carboxy-lyase (putrescine-forming) (EC 4.1.1.17), encoded by ODC1. PMID 10623504, 15670771, 6853503, 8608396.
- putrescine + S-adenosylmethioninamine => 5-methylthioadenosine + H+ + spermidine in the cytosol. S-adenosylmethioninamine:putrescine 3-aminopropyltransferase (EC 2.5.1.16), encoded by SRM. PMID 2730590, 3109311.
- 5-methylthioadenosine + Pi => adenine + methylthioribose-1p in the cytosol. S-methyl-5'-thioadenosine:phosphate S-methyl-5-thio-alpha-D-ribosyl-transferase (EC 2.4.2.28), encoded by MTAP. PMID 1903946, 415762, 5378381, 7732755.
- S-adenosylmethioninamine + spermidine => 5-methylthioadenosine + H+ + spermine in the cytosol. S-adenosylmethioninamine:spermidine 3-aminopropyltransferase (EC 2.5.1.16, 2.5.1.22), encoded by SMS or SRM. PMID 2730590, 3109311.
- CoA + H+ + N1-acetylspermine <=> acetyl-CoA + spermine in the cytosol. MAR06929 (EC 2.3.1.57), encoded by SAT1 or SAT2. PMID 10978316.
- CoA + H+ + N1-acetylspermidine <=> acetyl-CoA + spermidine in the cytosol. MAR06938 (EC 2.3.1.57), encoded by SAT1 or SAT2. PMID 10978316.
- CoA + H+ + N8-acetylspermidine <=> acetyl-CoA + spermidine in the cytosol. MAR06940, no gene assigned.
- CoA + H+ + N1,N12-diacetylspermine <=> acetyl-CoA + N1-acetylspermine in the cytosol. MAR06956, no gene assigned.
- CoA + H+ + N1,N8-diacetylspermidine <=> acetyl-CoA + N1-acetylspermidine in the cytosol. MAR06960, no gene assigned.
- acetyl-CoA + putrescine => CoA + H+ + N-acetylputrescine in the cytosol. acetyl-CoA:putrescine N-acetyltransferase (EC 2.3.1.57), encoded by SAT1 or SAT2.
- H2O + N-acetylputrescine + O2 => H+ + H2O2 + N4-acetylaminobutanal + NH3 in the cytosol. N-Acetylputrescine:oxygen oxidoreductase(deaminating)(flavin-containing) (EC 1.4.3.4), encoded by AOC1 or MAOB or AOC3 or AOC2 or MAOA.
- H2O + N4-acetylaminobutanal + NAD+ => 4-acetamidobutanoate + 2 H+ + NADH in the cytosol. N4-Acetylaminobutanal:NAD+ oxidoreductase (EC 1.2.1.3), encoded by ALDH3A2 or ALDH2 or ALDH1B1 or ALDH9A1 or ALDH7A1.
- H2O + N1-acetylspermidine + O2 => acetamidopropanal + H2O2 + putrescine in the cytosol. N1-acetylspermidine:oxygen oxidoreductase (3-acetamidopropanal-forming) (EC 1.5.3.13, 1.5.3.16), encoded by SMOX or PAOX. PMID 11454677, 9359869, 11454677, 9359869, 9359869, 11454677, 11454677, 9359869, 9359869, 11454677, 11454677, 9359869, 11454677, 9359869, 11454677, 9359869, 9359869, 11454677, 11454677, 9359869.
- H2O + O2 + putrescine => 4-aminobutanal + H+ + H2O2 + NH3 in the cytosol. Putrescine:oxygen oxidoreductase (deaminating) (EC 1.4.3.22), encoded by AOC1 or AOC2.
- H2O + N1-acetylspermine + O2 => acetamidopropanal + H2O2 + spermidine in the cytosol. N1-acetylspermine:oxygen oxidoreductase (3-acetamidopropanal-forming) (EC 1.5.3.13, 1.5.3.16), encoded by SMOX or PAOX. PMID 11454677, 9359869, 9359869, 11454677, 11454677, 9359869, 11454677, 9359869, 11454677, 9359869, 11454677, 9359869, 9359869, 11454677, 11454677, 9359869, 9359869, 11454677, 11454677, 9359869.
- H2O + O2 + spermidine => H+ + H2O2 + NH3 + spermidine monoaldehyde 1 in the cytosol. MAR06941 (EC 1.4.3.6, 1.4.3.21, 1.4.3.22), encoded by AOC1 or AOC3 or AOC2. PMID 10047787, 7040832.
- H2O + O2 + spermidine monoaldehyde 1 => H+ + H2O2 + NH3 + spermidine dialdehyde in the cytosol. MAR06947 (EC 1.4.3.6, 1.4.3.21, 1.4.3.22), encoded by AOC1 or AOC3 or AOC2. PMID 7040832, 10047787.
- H2O + NAD+ + spermidine monoaldehyde 1 => 2 H+ + NADH + putreanine in the cytosol. MAR06953 (EC 1.2.1.-), encoded by FAR2 or ALDH8A1 or FAR1. PMID 7040832, 10047787.
- H2O + O2 + spermidine => H+ + H2O2 + NH3 + spermidine monoaldehyde 2 in the cytosol. MAR06944 (EC 1.4.3.6, 1.4.3.21, 1.4.3.22), encoded by AOC1 or AOC3 or AOC2. PMID 7040832, 10047787.
- H2O + O2 + spermidine monoaldehyde 2 => H+ + H2O2 + NH3 + spermidine dialdehyde in the cytosol. MAR06950 (EC 1.4.3.6, 1.4.3.21, 1.4.3.22), encoded by AOC1 or AOC3 or AOC2. PMID 10047787, 7040832.
- H2O + NAD+ + spermidine monoaldehyde 2 => 2 H+ + isoputreanine + NADH in the cytosol. MAR06954 (EC 1.2.1.-), encoded by FAR2 or ALDH8A1 or FAR1. PMID 7040832, 10047787.
- dehydrospermidine + H+ + NADH <=> NAD+ + spermidine in the cytosol. spermidine:NAD+ oxidoreductase (EC 2.5.1.46), encoded by DHPS. PMID 9188485, 9188485, 9188485, 9188485.
- 1,3-diaminopropane + deoxyhypusine <=> lysine + spermidine in the cytosol. MAR06967 (EC 2.5.1.46), encoded by DHPS. PMID 9188485, 9188485, 9188485, 9188485.
- H2O + O2 + spermine => H+ + H2O2 + NH3 + spermine monoaldehyde in the cytosol. MAR06931 (EC 1.4.3.6, 1.4.3.21, 1.4.3.22), encoded by AOC1 or AOC3 or AOC2. PMID 7040832, 10047787.
- H2O + O2 + spermine monoaldehyde => H+ + H2O2 + NH3 + spermine dialdehyde in the cytosol. MAR06934 (EC 1.4.3.6, 1.4.3.21, 1.4.3.22), encoded by AOC1 or AOC3 or AOC2. PMID 10047787, 7040832.
- 2 H+ + NADH + spermic acid 1 <=> H2O + NAD+ + spermine monoaldehyde in the cytosol. MAR06973 (EC 1.2.1.-), encoded by FAR2 or ALDH8A1 or FAR1. PMID 10047787, 7040832.
- H2O + N-acetylornithine <=> acetate + ornithine in the cytosol. N2-Acetyl-L-ornithine amidohydrolase (EC 3.5.1.14), encoded by ACY1.
- arginine + H2O => citrulline + H+ + NH3 in the cytosol. L-Arginine iminohydrolase (EC 3.5.3.6), no gene assigned.
- CO2 + H2O => H+ + HCO3- in the mitochondria. carbonate hydro-lyase (carbon-dioxide-forming) (EC 4.2.1.1), encoded by CA5B or CA5A or CA3 or CA1 or CA8 or CA14 or CA7.
- H+ + SAM => CO2 + S-adenosylmethioninamine in the cytosol. S-adenosyl-L-methionine carboxy-lyase [S-adenosyl 3-(methylsulfanyl)propylamine-forming] (EC 4.1.1.50), encoded by AMD1. PMID 1764068.
- arginine + H+ + NADPH + O2 <=> H2O + N-(omega)-hydroxyarginine + NADP+ in the cytosol. L-arginine,NADPH:oxygen oxidoreductase (N-(omega)-hydroxyarginine-forming) (EC 1.14.13.39), encoded by NOS2 or NOS1 or NOS3. PMID 11125020, 7515853.
- 2 N-(omega)-hydroxyarginine + NADPH + 2 O2 => 2 citrulline + H+ + 2 H2O + NADP+ + 2 NO in the cytosol. N-(omega)-Hydroxyarginine,NADPH:oxygen oxidoreductase (nitric-oxide-forming) (EC 1.14.13.39), encoded by NOS2 or NOS1 or NOS3.
- arginine + H+ => agmatine + CO2 in the mitochondria. L-arginine carboxy-lyase (agmatine-forming) (EC 4.1.1.19), encoded by AZIN2. PMID 10800966, 14738999.
- agmatine + H2O => putrescine + urea in the mitochondria. Agmatine amidinohydrolase (EC 3.5.3.11), encoded by AGMAT. PMID 11804860, 14648699.
- H+ + ornithine => CO2 + putrescine in the extracellular. L-ornithine carboxy-lyase (putrescine-forming) (EC 4.1.1.17), encoded by ODC1. PMID 10623504, 15670771, 6853503, 8608396.
- H2O + O2 + putrescine => 4-aminobutanal + H+ + H2O2 + NH3 in the extracellular. Putrescine:oxygen oxidoreductase (deaminating) (EC 1.4.3.10, 1.4.3.6), encoded by AOC1 or AOC3 or AOC2. PMID 12072962, 15795708, 17006978, 6403048.
- creatine + H+ + SAH <=> guanidinoacetate + SAM in the cytosol. S-Adenosyl-L-methionine:guanidinoacetate N-methyltransferase (EC 2.1.1.2), encoded by GAMT. PMID 11165387, 12969151, 13192118, 15465786, 8547310.
- H2O + O2 + spermine => H+ + H2O2 + NH3 + spermine monoaldehyde in the extracellular. MAR06932 (EC 1.4.3.6, 1.4.3.21, 1.4.3.22), encoded by AOC1 or AOC3 or AOC2. PMID 7040832, 10047787.
- H2O + O2 + spermine monoaldehyde => H+ + H2O2 + NH3 + spermine dialdehyde in the extracellular. MAR06935 (EC 1.4.3.6, 1.4.3.21, 1.4.3.22), encoded by AOC1 or AOC3 or AOC2. PMID 10047787, 7040832.
- H2O + O2 + spermidine => H+ + H2O2 + NH3 + spermidine monoaldehyde 1 in the extracellular. MAR06942 (EC 1.4.3.6, 1.4.3.21, 1.4.3.22), encoded by AOC1 or AOC3 or AOC2. PMID 10047787, 7040832.
- H2O + O2 + spermidine monoaldehyde 1 => H+ + H2O2 + NH3 + spermidine dialdehyde in the extracellular. MAR06948 (EC 1.4.3.6, 1.4.3.21, 1.4.3.22), encoded by AOC1 or AOC3 or AOC2. PMID 7040832, 10047787.
- H2O + O2 + spermidine => H+ + H2O2 + NH3 + spermidine monoaldehyde 2 in the extracellular. MAR06945 (EC 1.4.3.6, 1.4.3.21, 1.4.3.22), encoded by AOC1 or AOC3 or AOC2. PMID 7040832, 10047787.
- H2O + O2 + spermidine monoaldehyde 2 => H+ + H2O2 + NH3 + spermidine dialdehyde in the extracellular. MAR06951 (EC 1.4.3.6, 1.4.3.21, 1.4.3.22), encoded by AOC1 or AOC3 or AOC2. PMID 10047787, 7040832.
- 1-pyrroline + H2O <=> 4-aminobutanal in the mitochondria. MAR06955 (EC 2.6.1.82), no gene assigned. PMID 7040832, 10047787.
- 4-aminobutanal + H2O + NADP+ => 4-aminobutyrate + 2 H+ + NADPH in the mitochondria. 4-Aminobutyraldehyde:NAD+ oxidoreductase (EC 1.2.1.3), encoded by ALDH3A2 or ALDH2 or ALDH1B1 or ALDH9A1 or ALDH7A1. PMID 10467734, 11790142, 4817964, 8155713, 8645224, 8786138.
- CoA + H+ + N1,N12-diacetylspermine <=> acetyl-CoA + N1-acetylspermine in the peroxisome. MAR06957, no gene assigned.
- CoA + H+ + N1-acetylspermine <=> acetyl-CoA + spermine in the peroxisome. MAR06930 (EC 2.3.1.57), encoded by SAT1 or SAT2. PMID 10978316.
- CoA + H+ + N1-acetylspermidine <=> acetyl-CoA + spermidine in the peroxisome. MAR06939 (EC 2.3.1.57), encoded by SAT1 or SAT2. PMID 10978316.
- H2O + O2 + spermidine => H+ + H2O2 + NH3 + spermidine monoaldehyde 1 in the peroxisome. MAR06943 (EC 1.4.3.6, 1.4.3.21, 1.4.3.22), encoded by AOC1 or AOC3 or AOC2. PMID 10047787, 7040832.
- H2O + O2 + spermidine monoaldehyde 1 => H+ + H2O2 + NH3 + spermidine dialdehyde in the peroxisome. MAR06949 (EC 1.4.3.6, 1.4.3.21, 1.4.3.22), encoded by AOC1 or AOC3 or AOC2. PMID 7040832, 10047787.
- H2O + O2 + spermidine => H+ + H2O2 + NH3 + spermidine monoaldehyde 2 in the peroxisome. MAR06946 (EC 1.4.3.6, 1.4.3.21, 1.4.3.22), encoded by AOC1 or AOC3 or AOC2. PMID 7040832, 10047787.
- H2O + O2 + spermidine monoaldehyde 2 => H+ + H2O2 + NH3 + spermidine dialdehyde in the peroxisome. MAR06952 (EC 1.4.3.6, 1.4.3.21, 1.4.3.22), encoded by AOC1 or AOC3 or AOC2. PMID 10047787, 7040832.
- H2O + O2 + spermine => H+ + H2O2 + NH3 + spermine monoaldehyde in the peroxisome. MAR06933 (EC 1.4.3.6, 1.4.3.21, 1.4.3.22), encoded by AOC1 or AOC3 or AOC2. PMID 7040832, 10047787.
- H2O + O2 + spermine monoaldehyde => H+ + H2O2 + NH3 + spermine dialdehyde in the peroxisome. MAR06936 (EC 1.4.3.6, 1.4.3.21, 1.4.3.22), encoded by AOC1 or AOC3 or AOC2. PMID 10047787, 7040832.
- H2O + N1-acetylspermine + O2 => acetamidopropanal + H2O2 + spermidine in the peroxisome. N1-acetylspermine:oxygen oxidoreductase (3-acetamidopropanal-forming) (EC 1.5.3.13, 1.5.3.16), encoded by SMOX or PAOX. PMID 11454677, 9359869, 9359869, 11454677, 11454677, 9359869, 11454677, 9359869, 11454677, 9359869, 11454677, 9359869, 9359869, 11454677, 11454677, 9359869, 9359869, 11454677, 11454677, 9359869.
- H2O + N1,N12-diacetylspermine + O2 => acetamidopropanal + H2O2 + N1-acetylspermidine in the cytosol. MAR06963 (EC 1.5.3.13, 1.5.3.16), encoded by SMOX or PAOX. PMID 11454677, 9359869, 9359869, 9359869, 11454677, 9359869, 11454677, 11454677, 9359869, 9359869, 11454677, 9359869, 11454677, 11454677, 9359869, 11454677, 9359869, 11454677, 9359869, 11454677.
- H2O + N1,N12-diacetylspermine + O2 => acetamidopropanal + H2O2 + N1-acetylspermidine in the peroxisome. MAR06964 (EC 1.5.3.13, 1.5.3.16), encoded by SMOX or PAOX. PMID 11454677, 9359869, 9359869, 9359869, 11454677, 9359869, 11454677, 11454677, 9359869, 9359869, 11454677, 9359869, 11454677, 11454677, 9359869, 11454677, 9359869, 11454677, 9359869, 11454677.
- H2O + N1-acetylspermidine + O2 => acetamidopropanal + H2O2 + putrescine in the peroxisome. N1-acetylspermidine:oxygen oxidoreductase (3-acetamidopropanal-forming) (EC 1.5.3.13, 1.5.3.16), encoded by SMOX or PAOX. PMID 11454677, 9359869, 11454677, 9359869, 9359869, 11454677, 11454677, 9359869, 9359869, 11454677, 11454677, 9359869, 11454677, 9359869, 11454677, 9359869, 9359869, 11454677, 11454677, 9359869.
- 1,3-diaminopropane + 1-pyrroline <=> dehydrospermidine in the cytosol. MAR06966 (EC 2.5.1.46), encoded by DHPS. PMID 9188485, 9188485, 9188485, 9188485.
- arginine + H2O => ornithine + urea in the mitochondria. L-Arginine amidinohydrolase (EC 3.5.3.1), encoded by ARG2 or ARG1.
- ADP + creatine-phosphate + H+ <=> ATP + creatine in the mitochondria. MAR08427 (EC 2.7.3.2), encoded by CKM or CKMT2 or CKB or CKMT1A.
- creatine-phosphate => creatinine + Pi in the cytosol. MAR08431, no gene assigned.
- FAD + sarcosine + THF => 5,10-methylene-THF + FADH2 + glycine in the mitochondria. MAR08432 (EC 1.5.8.3), encoded by SARDH.
- D-proline + O2 => 1-pyrroline-2-carboxylate + H+ + H2O2 in the cytosol. D-Proline:oxygen oxidoreductase (EC 1.4.3.3), encoded by DAO.
- 2,3-diketo-5-methylthiopentyl-1-phosphate + H2O + O2 => 4-methylthio-2-oxobutanoic acid + formate + 2 H+ + Pi in the cytosol. 2, 3-Diketo-5-Methylthio-1-Phosphopentane Degradation Reaction, no gene assigned. PMID 2543672.
- 4-methylthio-2-oxobutanoic acid + glutamine + 2 H+ => glutamate + methionine in the cytosol. MAR08607, no gene assigned.
- O2 + D-proline => H+ + H2O2 + 1-pyrroline-2-carboxylate in the peroxisome. D-Proline Oxidase, Perixosomal (EC 1.4.3.3), encoded by DAO. PMID 16141519.
- H2O + NAD+ + N4-acetylaminobutanal => 2 H+ + NADH + 4-acetamidobutanoate in the mitochondria. N4-Acetylaminobutanal:NAD+ Oxidoreductase, Mitochondrial (EC 1.5.1.12), encoded by ALDH2 or ALDH1B1 or ALDH4A1.
- O2 + AKG + proline => CO2 + succinate + trans-4-hydroxy-L-proline in the endoplasmic reticulum. L-Proline, 2-Oxoglutarate:Oxygen Oxidoreductase (4-Hydroxylating), Endoplasmatic Reticulum (EC 1.14.11.2), encoded by (P4HA1 and P4HB) or (P4HA2 and P4HB). PMID 12714038, 2543975, 3034602.
- arginine + 2 NADPH + 2 O2 => citrulline + 2 H2O + 2 NADP+ + NO in the cytosol. L-Arginine, NADPH:Oxygen Oxidoreductase (Nitric-Oxide-Forming) (EC 1.14.13.39), encoded by NOS2 or NOS1 or NOS3. PMID 11125020, 7515853.
- AKG + L-erythro-4-hydroxyglutamate => glutamate + 4-hydroxy-2-oxoglutarate in the cytosol. L-Erythro-4-Hydroxyglutamate:2-Oxoglutarate Aminotransferase (EC 2.6.1.1), encoded by GOT1. PMID 13948827.
- 1-pyrroline-5-carboxylate + H+ + H2O <=> L-glutamate 5-semialdehyde in the cytosol. MAR03819 (EC 1.5.1.12), encoded by ALDH4A1.
- 1-pyrroline-5-carboxylate + 2 H+ + NADPH => NADP+ + proline in the cytosol. L-Proline:NADP+ 5-oxidoreductase (EC 1.5.1.2), encoded by PYCR3 or PYCR2 or PYCR1 or LEFTY2. PMID 12514185, 2722838, 3768405, 6250440.
- AKG + O2 + proline => CO2 + succinate + trans-4-hydroxy-L-proline in the cytosol. L-Proline,2-oxoglutarate:oxygen oxidoreductase (4-hydroxylating) (EC 1.14.11.2), encoded by P4HA2 or P4HA1 or P4HA3.
- NAD+ + trans-4-hydroxy-L-proline => 2 H+ + L-1-pyrroline-3-hydroxy-5-carboxylate + NADH in the cytosol. trans-4-Hydroxy-L-proline:NAD+ 5-oxidoreductase (EC 1.5.1.2), encoded by PYCR3 or PYCR2 or PYCR1 or LEFTY2. PMID 12514185, 3768405, 6250440, 675382.
- NADP+ + trans-4-hydroxy-L-proline => 2 H+ + L-1-pyrroline-3-hydroxy-5-carboxylate + NADPH in the cytosol. trans-4-Hydroxy-L-proline:NADP+ 5-oxidoreductase (EC 1.5.1.2), encoded by PYCR3 or PYCR2 or PYCR1 or LEFTY2. PMID 12514185, 3768405, 6250440, 675382.
- FAD + proline => 1-pyrroline-5-carboxylate + FADH2 + H+ in the cytosol. L-proline:(acceptor) oxidoreductase (EC 1.5.99.8), encoded by PRODH2.
- 1-pyrroline-5-carboxylate + 2 H+ + NADH => NAD+ + proline in the cytosol. L-Proline:NAD+ 5-oxidoreductase (EC 1.5.1.2), encoded by PYCR3 or PYCR2 or PYCR1 or LEFTY2. PMID 12376638, 12514185, 16730026, 3768405, 6250440, 9003320.
- 1-pyrroline-5-carboxylate + 2 H+ + NADH => NAD+ + proline in the mitochondria. L-Proline:NAD+ 5-oxidoreductase (EC 1.5.1.2), encoded by PYCR3 or PYCR2 or PYCR1 or LEFTY2.
- 1-pyrroline-5-carboxylate + H+ + ubiquinol <=> proline + ubiquinone in the mitochondria. MAR03838 (EC 1.5.99.8), encoded by PRODH or PRODH2. PMID 18506409.
- AKG + O2 + proline => CO2 + succinate + trans-4-hydroxy-L-proline in the mitochondria. L-Proline,2-oxoglutarate:oxygen oxidoreductase (4-hydroxylating) (EC 1.14.11.2), encoded by P4HA2 or P4HA1 or P4HA3.
- NAD+ + trans-4-hydroxy-L-proline => 2 H+ + L-1-pyrroline-3-hydroxy-5-carboxylate + NADH in the mitochondria. trans-4-Hydroxy-L-proline:NAD+ 5-oxidoreductase (EC 1.5.1.2), encoded by PYCR3 or PYCR2 or PYCR1 or LEFTY2. PMID 12514185, 3768405, 6250440, 675382.
- 2 H2O + L-1-pyrroline-3-hydroxy-5-carboxylate + NAD+ => H+ + L-erythro-4-hydroxyglutamate + NADH in the mitochondria. L-1-pyrroline-3-hydroxy-5-carboxylate:NAD+ oxidoreductase (EC 1.5.1.12), encoded by ALDH4A1. PMID 1286669, 15535970, 2211729.
- AKG + L-erythro-4-hydroxyglutamate => 4-hydroxy-2-oxoglutarate + glutamate in the mitochondria. L-erythro-4-hydroxyglutamate:2-oxoglutarate aminotransferase (EC 2.6.1.1, 2.6.1.23), encoded by GOT1 or GOT2 or GOT1L1.
- 4-hydroxy-2-oxoglutarate => glyoxalate + pyruvate in the mitochondria. 4-hydroxy-2-oxoglutarate glyoxylate-lyase (pyruvate-forming) (EC 4.1.3.16), encoded by HOGA1.
- 2 H+ + L-erythro-4-hydroxyglutamate + NADH <=> H2O + L-4-hydroxyglutamate semialdehyde + NAD+ in the mitochondria. L-erythro-4-Hydroxyglutamate:NAD+ oxidoreductase (EC 1.5.1.12), encoded by ALDH4A1.
- H+ + H2O + L-1-pyrroline-3-hydroxy-5-carboxylate <=> L-4-hydroxyglutamate semialdehyde in the mitochondria. MAR08096 (EC 1.5.1.12), encoded by ALDH4A1.
- L-erythro-4-hydroxyglutamate + OAA => 4-hydroxy-2-oxoglutarate + aspartate in the mitochondria. D-aspartate:2-oxoglutarate aminotransferase (EC 2.6.1.21), encoded by GOT2.
- 2 H2O + L-1-pyrroline-3-hydroxy-5-carboxylate + NADP+ => H+ + L-erythro-4-hydroxyglutamate + NADPH in the mitochondria. L-1-pyrroline-3-hydroxy-5-carboxylate:NADP+ oxidoreductase (EC 1.5.1.12), encoded by ALDH4A1. PMID 1286669, 2211729.
- NADP+ + trans-4-hydroxy-L-proline => 2 H+ + L-1-pyrroline-3-hydroxy-5-carboxylate + NADPH in the mitochondria. trans-4-Hydroxy-L-proline:NADP+ 5-oxidoreductase (EC 1.5.1.2), encoded by PYCR3 or PYCR2 or PYCR1 or LEFTY2. PMID 12514185, 3768405, 6250440, 675382.
- FAD + proline => 1-pyrroline-5-carboxylate + FADH2 + H+ in the mitochondria. L-proline:(acceptor) oxidoreductase (EC 1.5.99.8), encoded by PRODH or PRODH2.
- 1-pyrroline-5-carboxylate + 2 H+ + NADPH => NADP+ + proline in the mitochondria. L-Proline:NADP+ 5-oxidoreductase (EC 1.5.1.2), encoded by PYCR3 or PYCR2 or PYCR1 or LEFTY2.